Pyrimidine metabolism in Desulfosporosinus cupriresistens
Subsystem of 1633135.0 (lanl/friendlyNets), a genome-scale metabolic model of Desulfosporosinus cupriresistens. It holds 52 reactions and 35 genes.
The model file names no subsystems; reactions are grouped by the subsystem or pathway that their identifiers have in BiGG, VMH, KEGG or MetaCyc, so a group may be only a fragment of its pathway.

1. ATP:CMP phosphotransferase (rxn00364_c0), EC 2.7.4.14, 2.7.4.25
   ATP + CMP + H+ ⇌ ADP + CDP  (cytosol)
   Genes: WP_068964789.1

2. ATP:CDP phosphotransferase (rxn00409_c0), EC 2.7.4.6
   ATP + CDP ⇌ ADP + CTP  (cytosol)
   Genes: WP_068965444.1

3. 2'-Deoxyuridine 5'-triphosphate:oxydized-thioredoxin 2'-oxidoreductase (rxn05235_c0), EC 1.17.4.2
   trdrd + CTP → trdox + H2O + dCTP  (cytosol)
   Genes: WP_068963203.1

4. ATP:dCDP phosphotransferase (rxn01673_c0), EC 2.7.4.6
   dCDP + ATP ⇌ dCTP + ADP  (cytosol)
   Genes: WP_068965444.1

5. dCTP:cytidine 5'-phosphotransferase (rxn01705_c0), EC 2.7.1.48
   Cytidine + dCTP ⇌ CMP + H+ + dCDP  (cytosol)
   Genes: WP_068963789.1

6. ATP:dCMP phosphotransferase (rxn01219_c0), EC 2.7.4.14, 2.7.4.25
   dCMP + ATP + H+ ⇌ ADP + dCDP  (cytosol)
   Genes: WP_068964789.1

7. dCTP:uridine 5'-phosphotransferase (rxn01674_c0), EC 2.7.1.48
   Uridine + dCTP ⇌ H+ + UMP + dCDP  (cytosol)
   Genes: WP_068963789.1

8. dATP:uridine 5'-phosphotransferase (rxn01129_c0), EC 2.7.1.48
   dATP + Uridine ⇌ dADP + H+ + UMP  (cytosol)
   Genes: WP_068963789.1

9. Uridine 5'-monophosphate phosphohydrolase (rxn00708_c0), EC 3.1.3.5
   H2O + UMP → Phosphate + Uridine  (cytosol)
   Genes: WP_068964669.1 or WP_068965343.1 or WP_068965344.1

10. dTTP:uridine 5'-phosphotransferase (rxn01516_c0), EC 2.7.1.48
   Uridine + TTP → H+ + UMP + dTDP  (cytosol)
   Genes: WP_068963789.1

11. dGTP:uridine 5'-phosphotransferase (rxn01370_c0), EC 2.7.1.48
   dGTP + Uridine ⇌ H+ + UMP + dGDP  (cytosol)
   Genes: WP_068963789.1

12. ATP:UMP phosphotransferase (rxn00119_c0), EC 2.7.4.14, 2.7.4.22, 2.7.4.4
   ATP + H+ + UMP ⇌ ADP + UDP  (cytosol)
   Genes: WP_068964529.1

13. dUTP:uridine 5'-phosphotransferase (rxn01679_c0), EC 2.7.1.48
   Uridine + dUTP ⇌ H+ + UMP + dUDP  (cytosol)
   Genes: WP_068963789.1

14. dUTP:cytidine 5'-phosphotransferase (rxn01706_c0), EC 2.7.1.48
   dUTP + Cytidine ⇌ dUDP + CMP + H+  (cytosol)
   Genes: WP_068963789.1

15. ATP:dUDP phosphotransferase (rxn01678_c0), EC 2.7.4.6
   ATP + dUDP ⇌ ADP + dUTP  (cytosol)
   Genes: WP_068965444.1

16. dUTP nucleotidohydrolase (rxn01519_c0), EC 3.6.1.19, 3.6.1.23
   H2O + dUTP → PPi + 2 H+ + dUMP  (cytosol)
   Genes: WP_068964508.1

17. 2'-Deoxyuridine 5'-monophosphate phosphohydrolase (rxn01521_c0), EC 3.1.3.5
   H2O + dUMP → Phosphate + Deoxyuridine  (cytosol)
   Genes: WP_068964669.1 or WP_068965343.1 or WP_068965344.1 or WP_068964669.1

18. deoxyuridine:orthophosphate 2-deoxy-D-ribosyltransferase (rxn01799_c0), EC 2.4.2.1, 2.4.2.23, 2.4.2.3
   Phosphate + Deoxyuridine ⇌ Uracil + deoxyribose-1-phosphate  (cytosol)
   Genes: WP_068966202.1 or WP_068966204.1

19. 5,6-Dihydrouracil:NAD+ oxidoreductase (rxn00719_c0), EC 1.3.1.1
   Hydrouracil + NAD ⇌ Uracil + NADH + H+  (cytosol)
   Genes: WP_068965849.1 or WP_068963871.1

20. UMP:diphosphate phospho-alpha-D-ribosyltransferase (rxn00711_c0), EC 2.4.2.9
   Uracil + PRPP → PPi + H+ + UMP  (cytosol)
   Genes: WP_068964895.1 and WP_068962638.1

21. Uridine:phosphate alpha-D-ribosyltransferase (rxn01366_c0), EC 2.4.2.2, 2.4.2.3
   Phosphate + Uridine ⇌ Uracil + Ribose 1-phosphate  (cytosol)
   Genes: WP_068966204.1

22. Cytidine:orthophosphate alpha-D-ribosyltransferase (rxn01648_c0), EC 2.4.2.2
   Phosphate + Cytidine ⇌ Cytosine + Ribose 1-phosphate  (cytosol)
   Genes: WP_068966204.1

23. thymidine:phosphate deoxy-alpha-D-ribosyltransferase (rxn01146_c0), EC 2.4.2.2, 2.4.2.4
   Thymidine + Phosphate ⇌ Thymine + deoxyribose-1-phosphate  (cytosol)
   Genes: WP_068966204.1

24. 5,10-Methylenetetrahydrofolate:dUMP C-methyltransferase (rxn01520_c0), EC 2.1.1.45
   5-10-Methylenetetrahydrofolate + dUMP → dTMP + Dihydrofolate  (cytosol)

25. Thymidylate 5'-phosphohydrolase (rxn01145_c0), EC 3.1.3.35, 3.1.3.5
   dTMP + H2O → Phosphate + Thymidine  (cytosol)
   Genes: WP_068964669.1 or WP_068965343.1 or WP_068965344.1

26. ATP:dTMP phosphotransferase (rxn01513_c0), EC 2.7.4.12, 2.7.4.13, 2.7.4.9
   ATP + H+ + dTMP → ADP + dTDP  (cytosol)

27. ATP:dTDP phosphotransferase (rxn01512_c0), EC 2.7.4.6
   ATP + dTDP ⇌ ADP + TTP  (cytosol)
   Genes: WP_068965444.1

28. dTTP:cytidine 5'-phosphotransferase (rxn01515_c0), EC 2.7.1.48
   TTP + Cytidine → CMP + H+ + dTDP  (cytosol)
   Genes: WP_068963789.1

29. dGTP:cytidine 5'-phosphotransferase (rxn01510_c0), EC 2.7.1.48
   dGTP + Cytidine ⇌ CMP + H+ + dGDP  (cytosol)
   Genes: WP_068963789.1

30. UTP:uridine 5'-phosphotransferase (rxn00712_c0), EC 2.7.1.48
   UTP + Uridine → UDP + H+ + UMP  (cytosol)
   Genes: WP_068963789.1

31. dATP:cytidine 5'-phosphotransferase (rxn01128_c0), EC 2.7.1.48
   dATP + Cytidine ⇌ CMP + H+ + dADP  (cytosol)
   Genes: WP_068963789.1

32. NADPH:oxidized-thioredoxin oxidoreductase (rxn05289_c0), EC 1.6.4.5, 1.8.1.9
   NADPH + H+ + trdox ⇌ NADP + trdrd  (cytosol)
   Genes: WP_068965471.1 or WP_068965293.1 or WP_068962529.1

33. 2'-Deoxyuridine 5'-triphosphate:oxydized-thioredoxin 2'-oxidoreductase (rxn05236_c0), EC 1.17.4.2
   UTP + trdrd → H2O + dUTP + trdox  (cytosol)
   Genes: WP_068963203.1

34. CTP diphosphohydrolase (diphosphate-forming) (rxn00367_c0), EC 3.6.1.-, 3.6.1.65, 3.6.1.8
   H2O + CTP → PPi + CMP + 2 H+  (cytosol)
   Genes: WP_068965458.1

35. ATP:2'-deoxy-5-hydroxymethylcytidine-5'-diphosphate phosphotransferase (rxn00107_c0), EC 2.7.4.6
   2'-Deoxy-5-hydroxymethylcytidine-5'-diphosphate + ATP → 2'-Deoxy-5-hydroxymethylcytidine-5'-triphosphate + ADP  (cytosol)
   Genes: WP_068965444.1

36. 2'-Deoxycytidine 5'-monophosphate phosphohydrolase (rxn01218_c0), EC 3.1.3.-, 3.1.3.5
   H2O + dCMP → Deoxycytidine + Phosphate  (cytosol)
   Genes: WP_068965343.1 or WP_068965344.1 or WP_068964669.1

37. Deoxycytidine aminohydrolase (rxn01800_c0), EC 3.5.4.14, 3.5.4.5
   H2O + H+ + Deoxycytidine → Deoxyuridine + NH3  (cytosol)
   Genes: WP_083236710.1

38. dCMP aminohydrolase (rxn01217_c0), EC 3.5.4.12
   H2O + H+ + dCMP → dUMP + NH3  (cytosol)
   Genes: WP_068962722.1

39. (S)-Dihydroorotate amidohydrolase (rxn01465_c0), EC 3.5.2.3
   S-Dihydroorotate + H2O ⇌ N-Carbamoyl-L-aspartate + H+  (cytosol)
   Genes: WP_068964729.1 or WP_068964886.1

40. Cytidine-5'-monophosphate phosphohydrolase (rxn00363_c0), EC 3.1.3.5, 3.1.3.91
   H2O + CMP → Phosphate + Cytidine  (cytosol)
   Genes: WP_068964669.1 or WP_068965343.1 or WP_068965344.1

41. Cytidine aminohydrolase (rxn01368_c0), EC 3.5.4.5
   H2O + H+ + Cytidine → NH3 + Uridine  (cytosol)
   Genes: WP_083236710.1

42. hydrogen-carbonate:L-glutamine amido-ligase (ADP-forming, carbamate-phosphorylating) (rxn00414_c0), EC 6.3.5.5
   H2O + 2 ATP + L-Glutamine + H2CO3 → 2 ADP + Phosphate + L-Glutamate + 2 H+ + Carbamoylphosphate  (cytosol)
   Genes: (WP_068964884.1 or WP_068963071.1) and (WP_068963072.1 or WP_068964885.1)

43. Carbamoyl-phosphate:L-aspartate carbamoyltransferase (rxn01018_c0), EC 2.1.3.2
   L-Aspartate + Carbamoylphosphate → Phosphate + H+ + N-Carbamoyl-L-aspartate  (cytosol)
   Genes: WP_068964887.1

44. (S)-dihydroorotate:NAD+ oxidoreductase (rxn01361_c0), EC 1.3.1.14, 1.3.3.2
   NAD + S-Dihydroorotate ⇌ NADH + H+ + Orotate  (cytosol)
   Genes: WP_068964883.1 or WP_068964882.1

45. Orotidine-5'-phosphate:diphosphate phospho-alpha-D-ribosyl-transferase (rxn01362_c0), EC 2.4.2.10
   Orotate + PRPP → PPi + H+ + Orotidylic acid  (cytosol)
   Genes: WP_068964880.1

46. orotidine-5'-phosphate carboxy-lyase (UMP-forming) (rxn00710_c0), EC 4.1.1.23
   Orotidylic acid + H+ → UMP + CO2  (cytosol)
   Genes: WP_068964881.1

47. 5,6-Dihydrouracil amidohydrolase (rxn01626_c0), EC 3.5.2.2
   H2O + Hydrouracil → 3-Ureidopropanoate + H+  (cytosol)
   Genes: WP_068963882.1 or WP_068965851.1

48. 5,6-Dihydrothymine amidohydrolase (rxn02190_c0), EC 3.5.2.2
   Dihydrothymine + H2O → 3-Ureidoisobutyrate + H+  (cytosol)
   Genes: WP_068963882.1 or WP_068965851.1

49. ATP:UDP phosphotransferase (rxn00117_c0), EC 2.7.4.6
   ATP + UDP ⇌ ADP + UTP  (cytosol)
   Genes: WP_068965444.1

50. Uridine triphosphate pyrophosphohydrolase (rxn00463_c0), EC 3.6.1.19, 3.6.1.8
   H2O + UTP → PPi + 2 H+ + UMP  (cytosol)
   Genes: WP_068965458.1

51. UTP:L-glutamine amido-ligase (ADP-forming) (rxn00412_c0), EC 6.3.4.2
   H2O + ATP + L-Glutamine + UTP → ADP + Phosphate + L-Glutamate + CTP + 2 H+  (cytosol)
   Genes: WP_068962650.1

52. UTP:ammonia ligase(ADP-forming) (rxn00410_c0), EC 6.3.4.2
   ATP + NH3 + UTP → ADP + Phosphate + CTP + 2 H+  (cytosol)
   Genes: WP_068962650.1

Genes: WP_068964789.1, WP_068965444.1, WP_068963789.1, WP_068965343.1, WP_068965344.1, WP_068964669.1, WP_068963203.1, WP_068964881.1, WP_068962722.1, WP_068964880.1, WP_068964729.1, WP_068964886.1, WP_068965458.1, WP_068966204.1, WP_068965849.1, WP_068963871.1, WP_068964895.1, WP_068962638.1, WP_068962650.1, WP_068964887.1, WP_068964884.1, WP_068963071.1, WP_068963072.1, WP_068964885.1, WP_068964883.1, WP_068964882.1, WP_083236710.1, WP_068963882.1, WP_068965851.1, WP_068964529.1, WP_068966202.1, WP_068964508.1, WP_068965471.1, WP_068965293.1, WP_068962529.1